Pathway: Oxidative phosphorylation - Xanthomonas sp. SI
KEGG pathway xai00190
Organism: Xanthomonas sp. SI (Prokaryotes > Bacteria > other Gammaproteobacteria > Xanthomonas)
Derived from the reference map by orthology, which does not show that the pathway is active here.
Only part of this genome's gene assignments is listed here.
Class: Metabolism > Energy metabolism

[Reactions]
  Succinate + Quinone => Fumarate + Hydroquinone. Quinone + Succinate <=> Hydroquinone + Fumarate (R02164, EC 1.3.5.1). Catalysed by succinate dehydrogenase flavoprotein subunit: sdhA (HEP75_01999); succinate dehydrogenase iron-sulfur subunit: sdhB (HEP75_02000); succinate dehydrogenase cytochrome b subunit: sdhC (HEP75_01997); succinate dehydrogenase membrane anchor subunit: sdhD (HEP75_01998).
  Ubiquinone + NADH + H+ => Ubiquinol + NAD+. Ubiquinone + NADH + H+ + 4 H+ <=> Ubiquinol + NAD+ + 4 H+ (R11945, EC 7.1.1.2). Catalysed by NADH-quinone oxidoreductase subunit A: nuoA (HEP75_02699); NADH-quinone oxidoreductase subunit B: nuoB (HEP75_02698); NADH-quinone oxidoreductase subunit C: HEP75_02697; NADH-quinone oxidoreductase subunit D: nuoD (HEP75_02696); NADH-quinone oxidoreductase subunit E: nuoE (HEP75_02695); NADH-quinone oxidoreductase subunit F: HEP75_02694; NADH-quinone oxidoreductase subunit G: HEP75_02693; NADH-quinone oxidoreductase subunit H: nuoH (HEP75_02692); NADH-quinone oxidoreductase subunit I: nuoI (HEP75_02691); NADH-quinone oxidoreductase subunit J: HEP75_02690; NADH-quinone oxidoreductase subunit K: nuoK (HEP75_02689); NADH-quinone oxidoreductase subunit L: HEP75_02688; NADH-quinone oxidoreductase subunit M: HEP75_02687; NADH-quinone oxidoreductase subunit N: HEP75_02686.

[Other genes on the map]
  HEP75_01669: ubiquinol-cytochrome c reductase iron-sulfur subunit [K00411; EC 7.1.1.8]
  HEP75_01672: ubiquinol cytochrome C oxidoreductase [K00413]
  HEP75_01955: cytochrome bd-I oxidase subunit CydX [K00424; EC 7.1.1.7]
  HEP75_01957: cytochrome d terminal oxidase subunit 1 [K00425; EC 7.1.1.7]
  HEP75_04163: cytochrome ubiquinol oxidase subunit I [K00425; EC 7.1.1.7]
  HEP75_01956: cytochrome d ubiquinol oxidase subunit II [K00426; EC 7.1.1.7]
  HEP75_04162: cytochrome d ubiquinol oxidase subunit II [K00426; EC 7.1.1.7]
  HEP75_03200: polyphosphate kinase 1 [K00937; EC 2.7.4.1]
  HEP75_00867: inorganic diphosphatase [K01507; EC 3.6.1.1]
  atpF (HEP75_03676): F-type H+-transporting ATPase subunit b [K02109]
  atpA (HEP75_03674): (GenBank) ATP synthase F0F1 subunit alpha [K02111; EC 7.1.2.2, 7.2.2.1]
  atpD (HEP75_03672): (GenBank) ATP synthase F0F1 subunit beta [K02112; EC 7.1.2.2, 7.2.2.1]
  HEP75_03671: F0F1 ATP synthase subunit epsilon [K02114]
  atpG (HEP75_03673): F-type H+-transporting ATPase subunit gamma [K02115]
  HEP75_00504: protoheme IX farnesyltransferase [K02257; EC 2.5.1.141]
  HEP75_00498: cytochrome c oxidase assembly protein [K02258]
  HEP75_00503: heme A synthase [K02259; EC 1.17.99.9]
  HEP75_00496: cytochrome c oxidase subunit I [K02274; EC 7.1.1.9]
  HEP75_00495: cytochrome c oxidase subunit II [K02275; EC 7.1.1.9]
  HEP75_00499: cytochrome c oxidase subunit 3 [K02276; EC 7.1.1.9]
  HEP75_02956: ubiquinol oxidase subunit II [K02297; EC 7.1.1.3]
  cyoB (HEP75_02955): (GenBank) cytochrome O ubiquinol oxidase subunit I [K02298; EC 7.1.1.3]
  HEP75_00565: NAD(P)/FAD-dependent oxidoreductase [K03885; EC 1.6.5.9]
  HEP75_03312: polyphosphate kinase 2 [K22468; EC 2.7.4.34]

[Modules complete in this genome]
  Cytochrome bd ubiquinol oxidase (M00153)
  NADH:quinone oxidoreductase, prokaryotes (M00144)
  Succinate dehydrogenase, prokaryotes (M00149)
  Cytochrome bc1 complex respiratory unit (M00151)
  Cytochrome c oxidase, prokaryotes (M00155)
  F-type ATPase, prokaryotes and chloroplasts (M00157)
